Nucleotide Salvage Pathway in Corynebacterium tuscaniense DNF00037
Subsystem of EMBL GEMs Corynebacterium tuscaniense DNF00037, a genome-scale metabolic model of Corynebacterium tuscaniense DNF00037. It holds 58 reactions and 33 genes.
The model file names no subsystems; reactions are grouped by the subsystem or pathway that their identifiers have in BiGG, VMH, KEGG or MetaCyc, so a group may be only a fragment of its pathway.

- Adenosine + H+ + H2O => Inosine + Ammonium in the cytosol. Adenosine deaminase (EC 3.5.4.4), no gene assigned.
- H2O + Inosine => Hypoxanthine + D-Ribose in the cytosol. Inosine hydrolase (EC 3.2.2.8), encoded by WP_034662614.1.
- Hypoxanthine + 5-Phospho-alpha-D-ribose 1-diphosphate => IMP + Diphosphate in the cytosol. Hypoxanthine phosphoribosyltransferase (Hypoxanthine) (EC 2.4.2.8), encoded by WP_034662168.1.
- AMP + ATP <=> 2 ADP in the cytosol. Adenylate kinase (EC 2.7.4.3), encoded by WP_034664234.1.
- AMP + GTP <=> ADP + GDP in the cytosol. Adentylate kinase (GTP) (EC 2.7.4.4), encoded by WP_034664234.1.
- ATP => CAMP + Diphosphate in the cytosol. Adenylate cyclase (EC 4.6.1.1), encoded by WP_034663196.1 or WP_034663755.1.
- CAMP + H2O => AMP + H+ in the cytosol. 3',5'-cyclic-nucleotide phosphodiesterase (EC 3.1.4.53), no gene assigned.
- AMP + H2O => Adenine + Alpha-D-Ribose 5-phosphate in the cytosol. AMP nucleosidase (EC 3.2.2.4), encoded by WP_034663697.1.
- Adenine + 5-Phospho-alpha-D-ribose 1-diphosphate => AMP + Diphosphate in the cytosol. Adenine phosphoribosyltransferase (EC 2.4.2.8), encoded by WP_084576773.1.
- 2 ATP + H+ => P1,P4-Bis(5'-adenosyl) tetraphosphate + Diphosphate in the cytosol. Ap4A synthetase (EC 2.7.7), encoded by WP_034662187.1.
- P1,P4-Bis(5'-adenosyl) tetraphosphate + H2O => 2 ADP + 2 H+ in the cytosol. Ap4A hydrolase (EC 3.6.1.41), encoded by WP_034665829.1.
- ATP + H+ + H2O => ITP + Ammonium in the cytosol. ATP amine hydrolysis (spontaneous) (EC 3.5.4.18), spontaneous (no gene).
- AMP + ITP <=> ADP + IDP in the cytosol. Adentylate kinase (ITP), encoded by WP_034664234.1.
- H2O + ITP => H+ + IDP + Phosphate in the cytosol. Nucleoside-triphosphatase (ITP) (EC 3.6.1.5), encoded by WP_034664442.1.
- H2O + ITP => H+ + IMP + Diphosphate in the cytosol. Nucleoside triphosphate pyrophosphorylase (itp) (EC 3.6.1.8), encoded by WP_034665314.1.
- Cytosine + H+ + H2O => Ammonium + Uracil in the cytosol. Cytosine deaminase (EC 3.5.4.1), encoded by WP_034666105.1.
- 5-Phospho-alpha-D-ribose 1-diphosphate + Uracil => Diphosphate + UMP in the cytosol. Uracil phosphoribosyltransferase (EC 2.4.2.9), encoded by WP_034663539.1 or WP_034664927.1.
- ATP + UMP <=> ADP + UDP in the cytosol. UMP kinase (EC 2.7.4.4), encoded by WP_034661564.1 or WP_034662873.1.
- ATP + CMP <=> ADP + CDP in the cytosol. Cytidylate kinase (CMP) (EC 2.7.4.25), encoded by WP_034662873.1.
- ATP + CDP <=> ADP + CTP in the cytosol. Nucleoside-diphosphate kinase (ATP:CDP) (EC 2.7.4.6), encoded by WP_015381795.1.
- CTP + H2O => CDP + H+ + Phosphate in the cytosol. Nucleoside-triphosphatase (CTP) (EC 3.6.1.5), encoded by WP_034664442.1.
- CDP + Reduced thioredoxin => DCDP + H2O + Oxidized thioredoxin in the cytosol. Ribonucleoside-diphosphate reductase (CDP) (EC 1.17.4.1), encoded by WP_034663814.1 or (WP_034665264.1 and WP_034665267.1) or (WP_034665264.1 and WP_034666259.1).
- ATP + DCMP <=> ADP + DCDP in the cytosol. Cytidylate kinase (dCMP) (EC 2.7.4.25), encoded by WP_034662873.1.
- ATP + DCDP <=> ADP + DCTP in the cytosol. Nucleoside-diphosphate kinase (ATP:dCDP) (EC 2.7.4.6), encoded by WP_015381795.1.
- DCTP + H+ + H2O => DUTP + Ammonium in the cytosol. DCTP deaminase (EC 3.5.4.13), encoded by WP_034662732.1.
- DUTP + H2O => DUMP + H+ + Diphosphate in the cytosol. DUTP diphosphatase (EC 3.6.1.23), encoded by WP_034661617.1 or WP_034665710.1.
- DUMP + 5,10-Methylenetetrahydrofolate => 7,8-Dihydrofolate + DTMP in the cytosol. Thymidylate synthase (EC 2.1.1.45), encoded by WP_034661486.1 or WP_034666233.1.
- ATP + DTMP <=> ADP + DTDP in the cytosol. DTMP kinase (EC 2.7.4.9), encoded by WP_034664454.1.
- ATP + DTDP <=> ADP + DTTP in the cytosol. Nucleoside-diphosphate kinase (ATP:dTDP) (EC 2.7.4.6), encoded by WP_015381795.1.
- DTTP + H2O => DTMP + H+ + Diphosphate in the cytosol. Nucleoside triphosphate pyrophosphorylase (dttp) (EC 3.6.1.19), encoded by WP_034665710.1.
- ATP + DUDP <=> ADP + DUTP in the cytosol. Nucleoside-diphosphate kinase (ATP:dUDP) (EC 2.7.4.6), encoded by WP_015381795.1.
- DCTP + H2O => DCMP + H+ + Diphosphate in the cytosol. Nucleoside triphosphate pyrophosphorylase (dctp) (EC 3.6.1.65), encoded by WP_034665710.1.
- CTP + H2O => CMP + H+ + Diphosphate in the cytosol. Nucleoside triphosphate pyrophosphorylase (ctp) (EC 3.6.1.8), encoded by WP_034665710.1.
- GTP + 2 H2O => GMP + 2 H+ + 2 Phosphate in the cytosol. GTP diphosphohydrolase (EC 3.6.1.5), encoded by WP_034665795.1.
- ATP + GMP <=> ADP + GDP in the cytosol. Guanylate kinase (GMP:ATP) (EC 2.7.4.8), encoded by WP_034663554.1.
- GTP + H+ + H2O => Ammonium + XTP in the cytosol. GTP amine hydrolysis (spontaneous), spontaneous (no gene).
- H2O + XTP => H+ + Diphosphate + Xanthosine 5'-phosphate in the cytosol. Nucleoside triphosphate pyrophosphorylase (xtp) (EC 3.6.1.66), encoded by WP_034665314.1.
- Guanine + 5-Phospho-alpha-D-ribose 1-diphosphate => GMP + Diphosphate in the cytosol. Guanine phosphoribosyltransferase (EC 2.4.2.8), no gene assigned.
- ATP + GDP <=> ADP + GTP in the cytosol. Nucleoside-diphosphate kinase (ATP:GDP) (EC 2.7.4.6), encoded by WP_015381795.1.
- ATP + UDP <=> ADP + UTP in the cytosol. Nucleoside-diphosphate kinase (ATP:UDP) (EC 2.7.4.6), encoded by WP_015381795.1.
- H2O + UTP => H+ + Diphosphate + UMP in the cytosol. Nucleoside triphosphate pyrophosphorylase (utp) (EC 3.6.1.8), encoded by WP_034665710.1.
- ATP + H+ + Nicotinate D-ribonucleotide <=> Deamino-NAD+ + Diphosphate in the cytosol. Nicotinate-nucleotide adenylyltransferase (EC 2.7.7.18), encoded by WP_034664335.1.
- H2O + UMP => Phosphate + Uridine in the periplasm. 5'-nucleotidase (UMP) (EC 3.1.3.5), encoded by WP_034662550.1.
- GTP + H2O => GDP + H+ + Phosphate in the cytosol. Nucleoside-triphosphatase (GTP) (EC 3.6.5.6), encoded by WP_034664442.1.
- GTP + H2O => GMP + H+ + Diphosphate in the cytosol. Nucleoside triphosphate pyrophosphorylase (gtp) (EC 3.6.1.8), encoded by WP_034665710.1.
- ATP + H2O => AMP + H+ + Diphosphate in the cytosol. Nucleoside triphosphate pyrophosphorylase (atp) (EC 3.6.1.8), encoded by WP_034665710.1.
- GTP + H2O => Guanosine + Inorganic triphosphate in the cytosol. Nucleoside triphosphate tripolyhydrolase, encoded by WP_034665696.1.
- ATP + Guanosine => ADP + GMP + H+ in the cytosol. Guanosine kinase (EC 2.7.1.73), no gene assigned.
- ADP + Reduced thioredoxin => DADP + H2O + Oxidized thioredoxin in the cytosol. Ribonucleoside-diphosphate reductase (ADP) (EC 1.17.4.1), encoded by WP_034663814.1.
- ATP + DAMP <=> ADP + DADP in the cytosol. Deoxyadenylate kinase (EC 2.7.4.3), encoded by WP_034663915.1.
- ATP + DADP <=> ADP + DATP in the cytosol. Nucleoside-diphosphate kinase (ATP:dADP) (EC 2.7.4.6), encoded by WP_015381795.1.
- DATP + H2O => DAMP + H+ + Diphosphate in the cytosol. Nucleoside triphosphate pyrophosphorylase (datp) (EC 3.6.1.19), encoded by WP_034665710.1.
- GDP + Reduced thioredoxin => DGDP + H2O + Oxidized thioredoxin in the cytosol. Ribonucleoside-diphosphate reductase (GDP) (EC 1.17.4.1), encoded by WP_034663814.1 or (WP_034665264.1 and WP_034665267.1).
- ATP + DGMP <=> ADP + DGDP in the cytosol. Deoxyguanylate kinase (dGMP:ATP) (EC 2.7.4.8), encoded by WP_034663554.1.
- ATP + DGDP <=> ADP + DGTP in the cytosol. Nucleoside-diphosphate kinase (ATP:dGDP) (EC 2.7.4.6), encoded by WP_015381795.1.
- DGTP + H2O => DGMP + H+ + Diphosphate in the cytosol. Nucleoside triphosphate pyrophosphorylase (dgtp) (EC 3.6.1.19), encoded by WP_034665710.1.
- DGTP + H2O => Deoxyguanosine + Inorganic triphosphate in the cytosol. Nucleoside triphosphate tripolyhydrolase (EC 3.1.5.1), encoded by WP_034665696.1.
- Reduced thioredoxin + UDP => DUDP + H2O + Oxidized thioredoxin in the cytosol. Ribonucleoside-diphosphate reductase (UDP) (EC 1.17.4.1), encoded by WP_034663814.1.